Folate Metabolism in an organism or community that the file does not name
Subsystem of MegaModel for ASV04297 from 2 GCFs (ModelSEED/ProjectNotebooks), a genome-scale metabolic model of an organism or community that the file does not name. It holds 8 reactions and 5 genes.
The model file names no subsystems; reactions are grouped by the subsystem or pathway that their identifiers have in BiGG, VMH, KEGG or MetaCyc, so a group may be only a fragment of its pathway.

reaction | equation | compartment | EC | gene rule | PMID
DHFOR2: dihydrofolate reductase | 7,8-Dihydrofolate + NADP+ ⇌ Folate + NADPH | cytosol | 1.5.1.3 | AYP72_RS10315 | -
FPGS_tm: TetrahydrofolateL-glutamate gamma-ligase (ADP-forming) | ATP + L-glutamate + 5,6,7,8-Tetrahydrofolate → Tetrahydrofolyl-[Glu](2) + ADP + H+ + phosphate | cytosol | 6.3.2.17 | AYP72_RS05730 and AYP72_RS05730 | -
FTHFCL: 5-Formethyltetrahydrofolate Cyclo-Ligase | 5-formyltetrahydrofolate(2-) + ATP → 5,10-Methenyltetrahydrofolate + ADP + phosphate | cytosol | 6.3.3.2 | AYP72_RS02605 | -
MTHFC: Methenyltetrahydrofolate Cyclohydrolase | H2O + 5,10-Methenyltetrahydrofolate ⇌ 10-Formyltetrahydrofolate + H+ | cytosol | 3.5.4.9 | AYP72_RS01655 or (AYP72_RS01130 and AYP72_RS01130) | -
FPGS7: Folylpolyglutamate Synthetase (10Fthf) | 10-Formyltetrahydrofolate + ATP + 4 L-glutamate → 10-formyltetrahydrofolate-[Glu](5) + ADP + 3 H2O + H+ + phosphate | cytosol | 6.3.2.17 | AYP72_RS05730 and AYP72_RS05730 | -
MTHFD: Methylenetetrahydrofolate Dehydrogenase (NADP) | 5,10-Methylenetetrahydrofolate + NADP+ ⇌ 5,10-Methenyltetrahydrofolate + NADPH | cytosol | 1.5.1.5 | AYP72_RS01130 and AYP72_RS01130 | -
FTHFL: Formate-Tetrahydrofolate Ligase | ATP + Formate + 5,6,7,8-Tetrahydrofolate → 10-Formyltetrahydrofolate + ADP + phosphate | cytosol | 6.3.2.17 | AYP72_RS01655 | -
METFR: methylenetetrahydrofolate reductase NADPH2 | 5-Methyltetrahydrofolate + NADP+ ⇌ 2 H+ + 5,10-Methylenetetrahydrofolate + NADPH | cytosol | 1.5.1.20 | - | -

Genes: AYP72_RS10315, AYP72_RS05730, AYP72_RS02605, AYP72_RS01655, AYP72_RS01130